One subsystem of Lactobacillus murinus DSM 20452 = NBRC 14221 (Tjmoutinho/Lactobacillus), a genome-scale metabolic model of Ligilactobacillus murinus DSM 20452 = NBRC 14221: 16 reactions and 4 genes.
The model file names no subsystems; reactions are grouped by the subsystem or pathway that their identifiers have in BiGG, VMH, KEGG or MetaCyc, so a group may be only a fragment of its pathway.

1. cobyrinate:L-glutamine amido-ligase (ADP-forming), EC 6.3.5.11
   2 H2O + 2 ATP + 2 L-Glutamine + Cobyrinate ⇌ 2 ADP + 2 Phosphate + 2 L-Glutamate + 2 H+ + Cob(II)yrinate diamide  (cytosol)
   Genes: 1423772_._3_._peg_._2124

2. L-Glutamate:tRNA(Glu) ligase (AMP-forming), EC 6.1.1.17, 6.1.1.24
   ATP + L-Glutamate + tRNA-Glu → PPi + AMP + H+ + L-Glutamyl-tRNA-Glu  (cytosol)
   Genes: 1423772_._3_._peg_._1417

3. protoheme ferro-lyase (protoporphyrin-forming), EC 4.99.1.1
   Protoporphyrin + Fe2+ ⇌ Heme + 2 H+  (cytosol)
   Genes: 1423772_._3_._peg_._2128

4. ATP:cobinamide Cobeta-adenosyltransferase, EC 2.5.1.17
   ATP + H+ + Cobinamide → Triphosphate + Adenosyl cobinamide  (cytosol)

5. Adenosyl cobinamide kinase, EC 2.7.1.156
   ATP + Adenosyl cobinamide ⇌ ADP + H+ + Adenosyl cobinamide phosphate  (cytosol)
   Genes: 1423772_._3_._peg_._692

6. rxn04413, EC 2.7.1.156
   GTP + Adenosyl cobinamide ⇌ GDP + H+ + Adenosyl cobinamide phosphate  (cytosol)
   Genes: 1423772_._3_._peg_._692

7. Adenosyl cobinamide phosphate guanyltransferase, EC 2.7.7.62
   GTP + Adenosyl cobinamide phosphate → PPi + H+ + Adenosylcobinamide-GDP  (cytosol)

8. Adenosylcobalamin 5'-phosphate synthase, EC 2.7.8.26
   alpha-Ribazole + Adenosylcobinamide-GDP → H+ + GMP + Calomide  (cytosol)

9. Protoporphyrinogen-IX:oxygen oxidoreductase, EC 1.3.3.4
   6 H2O + 2 Protoporphyrin → 3 O2 + 2 ProtoporphyrinogenIX  (cytosol)

10. Coproporphyrinogen:oxygen oxidoreductase(decarboxylating), EC 1.3.3.3
   2 H2O + 2 CO2 + ProtoporphyrinogenIX → O2 + 2 H+ + CoproporphyrinogenIII  (cytosol)

11. Uroporphyrinogen-III carboxy-lyase, EC 4.1.1.37
   4 CO2 + CoproporphyrinogenIII → 4 H+ + UroporphyrinogenIII  (cytosol)

12. S-Adenosyl-L-methionine:uroporphyrin-III C-methyltransferase, EC 2.1.1.107
   2 S-Adenosyl-L-methionine + UroporphyrinogenIII → 2 S-Adenosyl-homocysteine + H+ + Precorrin 2  (cytosol)

13. S-Adenosyl-L-methionine:uroporphyrin-III C-methyltransferase, EC 1.3.1.76
   NAD + Precorrin 2 → NADH + 2 H+ + Sirohydrochlorin  (cytosol)

14. S-Adenosyl-L-methionine:uroporphyrin-III C-methyltransferase, EC 4.99.1.4
   Sirohydrochlorin + Fe2+ → 2 H+ + Siroheme  (cytosol)

15. Nicotinate-nucleotide:dimethylbenzimidazole phospho-D-ribosyltransferase, EC 2.4.2.21
   Nicotinate ribonucleotide + Dimethylbenzimidazole → H+ + Niacin + alpha-Ribazole 5'-phosphate  (cytosol)

16. alpha-ribazole 5-phosphate phosphatase, EC 3.1.3.73
   H2O + alpha-Ribazole 5'-phosphate → Phosphate + alpha-Ribazole  (cytosol)

Genes: 1423772_._3_._peg_._1417, 1423772_._3_._peg_._692, 1423772_._3_._peg_._2124, 1423772_._3_._peg_._2128

Subsystem: Porphyrin and chlorophyll metabolism